L-isoleucine biosynthesis V in an organism or community that the file does not name
Subsystem of Rectum.out.p_ctg.gfa.seq.fa.len.circular.fa.160 (ParkinsonLab/ChickenGIT_modeling), a genome-scale metabolic model of an organism or community that the file does not name. It holds 3 reactions.

- ATP + CoA + Acetate => H+ + AMP + PPi + Acetyl-CoA in the cytosol. Acetate:CoA ligase (AMP-forming) (EC 6.2.1.1), no gene assigned.
- ATP + Acetate => PPi + Acetyl adenylate in the cytosol. ATP:acetate adenylyltransferase (EC 6.2.1.1), no gene assigned.
- CoA + Acetyl adenylate => H+ + AMP + Acetyl-CoA in the cytosol. acetyl adenylate:CoA acetyltransferase (EC 6.2.1.1), no gene assigned.